# Homologous recombination - Yersinia enterocolitica 2516-87
KEGG pathway yet03440
Organism: Yersinia enterocolitica 2516-87 (Prokaryotes > Bacteria > Enterobacteria > Yersinia)
Derived from the reference map by orthology, which does not show that the pathway is active here.
Class: Genetic Information Processing > Replication and repair

Homologous recombination (HR) is essential for the accurate repair of DNA double-strand breaks (DSBs), potentially lethal lesions. HR takes place in the late S-G2 phase of the cell cycle and involves the generation of a single-stranded region of DNA, followed by strand invasion, formation of a Holliday junction, DNA synthesis using the intact strand as a template, branch migration and resolution. It is investigated that RecA/Rad51 family proteins play a central role. The breast cancer susceptibility protein Brca2 and the RecQ helicase BLM (Bloom syndrome mutated) are tumor suppressors that maintain genome integrity, at least in part, through HR.

Genes:
recJ (CH48_833): single-stranded-DNA-specific exonuclease RecJ [K07462; EC 3.1.-.-]
ssb (CH48_2058): single-stranded DNA-binding protein [K03111]
recF (CH48_1633): DNA replication and repair RecF family protein [K03629]
recO (CH48_589): DNA repair protein RecO [K03584]
recR (CH48_2746): recombination protein RecR [K06187]
recA (CH48_2538): protein RecA [K03553]
polA (CH48_1703): DNA polymerase I [K02335; EC 2.7.7.7]
ruvA (CH48_3526): Holliday junction DNA helicase RuvA [K03550]
ruvB (CH48_3527): Holliday junction DNA helicase RuvB [K03551; EC 5.6.2.4]
ruvC (CH48_3525): crossover junction endodeoxyribonuclease RuvC [K01159; EC 3.1.21.10]
recG (CH48_1724): ATP-dependent DNA helicase RecG [K03655; EC 5.6.2.4]
recB (CH48_764): exodeoxyribonuclease V, beta subunit [K03582; EC 3.1.11.5]
recC (CH48_766): exodeoxyribonuclease V, gamma subunit [K03583; EC 3.1.11.5]
recD (CH48_763): exodeoxyribonuclease V, alpha subunit [K03581; EC 3.1.11.5]
dnaE (CH48_719): DNA polymerase III, alpha subunit [K02337; EC 2.7.7.7]
dnaN (CH48_1634): DNA polymerase III, beta subunit [K02338; EC 2.7.7.7]
dnaX (CH48_2744): DNA polymerase III, subunit gamma and tau [K02343; EC 2.7.7.7]
holA (CH48_2816): DNA polymerase III, delta subunit [K02340; EC 2.7.7.7]
holB (CH48_4141): DNA polymerase III, delta' subunit [K02341; EC 2.7.7.7]
dnaQ (CH48_682): DNA polymerase III, epsilon subunit [K02342; EC 2.7.7.7]
holE (CH48_4030): DNA polymerase III subunit theta [K02345; EC 2.7.7.7]
CH48_1099: DNA polymerase III chi subunit, HolC family protein [K02339; EC 2.7.7.7]
holD (CH48_1035): DNA polymerase III subunit psi [K02344; EC 2.7.7.7]
priA (CH48_1792): primosomal protein N' [K04066; EC 5.6.2.4]
CH48_2741: primosomal replication priB and priC family protein [K04067]
